Glycerolipid metabolism in Micrococcus luteus NCTC 2665
Subsystem of KBase model GCF_000023205.1, a genome-scale metabolic model of Micrococcus luteus NCTC 2665. It holds 3 reactions and 6 genes.
The model file names no subsystems; reactions are grouped by the subsystem or pathway that their identifiers have in BiGG, VMH, KEGG or MetaCyc, so a group may be only a fragment of its pathway.

reaction | equation | compartment | EC | gene rule | PMID
ATP:glycerol 3-phosphotransferase | ATP + Glycerol ⇌ ADP + H+ + Glycerol-3-phosphate | cytosol | 2.7.1.30 | MLUT_RS22960 | -
Glycerol:NAD+ oxidoreductase | NAD + Glycerol ⇌ NADH + H+ + D-Glyceraldehyde | cytosol | 1.1.1.-, 1.1.1.1, 1.1.1.21 | MLUT_RS22735 and MLUT_RS22170 | -
D-Glyceraldehyde:NAD+ oxidoreductase | H2O + NAD + D-Glyceraldehyde → NADH + 2 H+ + Glycerate | cytosol | 1.2.1.3 | MLUT_RS22175 and MLUT_RS21985 and MLUT_RS12090 | -

Genes: MLUT_RS22960, MLUT_RS22735, MLUT_RS22170, MLUT_RS22175, MLUT_RS21985, MLUT_RS12090